Path2Models BMID000000140265: beta-Alanine metabolism
Organism: Leuconostoc gasicomitatum (strain DSM 15947 / CECT 5767 / JCM 12535 / LMG 18811 / TB1-10)
5 reactions and 4 genes.
The model assigns no subsystems; reactions are grouped by the KEGG pathway of their KEGG reaction, so a group may be only a fragment of its pathway. Arrows are two-way because the pipeline did not curate directions.

- H2O + 4-ammoniobutanal + NAD(+) ⇌ 2 H(+) + NADH(2-) + 4-aminobutanoate in the intracellular. 4-aminobutanal:NAD+ 1-oxidoreductase (EC 1.2.1.-, 1.2.1.19, 1.2.1.3), encoded by LEGAS_RS04760. KEGG R02549.
- H2O + 3-ammoniopropanal + NAD(+) ⇌ 2 H(+) + NADH(2-) + beta-alanine zwitterion in the intracellular. 3-aminopropanal:NAD+ oxidoreductase (EC 1.2.1.-, 1.2.1.19, 1.2.1.3, 1.2.1.5, 1.2.1.8), encoded by LEGAS_RS04760. KEGG R00904.
- 3-oxopropanoate + L-glutamate ⇌ beta-alanine zwitterion + 2-oxoglutarate in the intracellular. beta-alanine:2-oxoglutarate aminotransferase (EC 2.6.1.19, 2.6.1.55), encoded by LEGAS_RS06640 or MetaCyc_GHH1_1288_MONOMER. KEGG R00908.
- 3-oxopropanoate + L-alanine zwitterion ⇌ beta-alanine zwitterion + pyruvate in the intracellular. L-Alanine:3-oxopropanoate aminotransferase (EC 2.6.1.18), encoded by LEGAS_RS06640. KEGG R00907.
- H(+) + diphosphate(3-) + AMP + (R)-pantothenate ⇌ beta-alanine zwitterion + ATP + (R)-pantoate in the intracellular. (R)-Pantoate:beta-alanine ligase (AMP-forming) (EC 6.3.2.1), encoded by MetaCyc_GHH1_1146_MONOMER. KEGG R02473.

Genes: LEGAS_RS04760, LEGAS_RS06640, MetaCyc_GHH1_1288_MONOMER, MetaCyc_GHH1_1146_MONOMER